One subsystem of KBase model GCF_000317305.3, a genome-scale metabolic model of Mycolicibacterium neoaurum VKM Ac-1815D: 6 reactions and 6 genes.
The model file names no subsystems; reactions are grouped by the subsystem or pathway that their identifiers have in BiGG, VMH, KEGG or MetaCyc, so a group may be only a fragment of its pathway.

1. 5,10-methylenetetrahydrofolate:NADP+ oxidoreductase, EC 1.5.1.5
   NADP + 5-10-Methylenetetrahydrofolate <=> NADPH + 5-10-Methenyltetrahydrofolate  (cytosol)
   Genes: D174_RS07685
   KEGG R01220

2. 5,10-Methenyltetrahydrofolate 5-hydrolase(decyclizing), EC 3.5.4.9
   H2O + 5-10-Methenyltetrahydrofolate <=> H+ + 10-Formyltetrahydrofolate  (cytosol)
   Genes: D174_RS07685
   KEGG R01655

3. 5-Formyltetrahydrofolate cyclo-ligase (ADP-forming), EC 6.3.3.2
   ATP + 5-Formyltetrahydrofolate => ADP + Phosphate + 5-10-Methenyltetrahydrofolate  (cytosol)
   Genes: D174_RS21915
   KEGG R02301

4. 5,6,7,8-Tetrahydrofolate:NADP+ oxidoreductase, EC 1.5.1.3
   NADP + Tetrahydrofolate <=> NADPH + H+ + Dihydrofolate  (cytosol)
   Genes: D174_RS00390 and D174_RS02845 and D174_RS20930 and D174_RS11470
   KEGG R00939

5. Dihydrofolate:NADP+ oxidoreductase, EC 1.5.1.3
   NADP + Dihydrofolate <=> NADPH + H+ + Folate  (cytosol)
   Genes: D174_RS00390 and D174_RS02845 and D174_RS20930 and D174_RS11470
   KEGG R02236

6. 5-methyltetrahydrofolate:NADP+ oxidoreductase, EC 1.5.1.20
   NADPH + H+ + 5-10-Methylenetetrahydrofolate => NADP + 5-Methyltetrahydrofolate  (cytosol)
   KEGG R01224

Genes: D174_RS07685, D174_RS21915, D174_RS00390, D174_RS02845, D174_RS20930, D174_RS11470

Subsystem: One carbon pool by folate